# Cardiolipin Biosynthesis CL(18:2(9Z,12Z)/14:0/18:2(9Z,12Z)/22:6(4Z,7Z,10Z,13Z,16Z,19Z)) (SMP0294315)

Organism: Mus musculus
Category: Metabolite Pathway / Metabolic

## Summary
Cardiolipin (CL) is an important component of the inner mitochondrial membrane where it constitutes about 20% of the total lipid composition. It is essential for the optimal function of numerous enzymes that are involved in mitochondrial energy metabolism (Wikipedia). Cardiolipin biosynthesis occurs mainly in the mitochondria, but there also exists an alternative synthesis route for CDP-diacylglycerol that takes place in the endoplasmic reticulum. This second route may supplement this pathway. All membrane-localized enzymes are coloured dark green in the image. First, dihydroxyacetone phosphate (or glycerone phosphate) from glycolysis is used by the cytosolic enzyme glycerol-3-phosphate dehydrogenase [NAD(+)] to synthesize sn-glycerol 3-phosphate. Second, the mitochondrial outer membrane enzyme glycerol-3-phosphate acyltransferase esterifies an acyl-group to the sn-1 position of sn-glycerol 3-phosphate to form 1-acyl-sn-glycerol 3-phosphate (lysophosphatidic acid or LPA). Third, the enzyme 1-acyl-sn-glycerol-3-phosphate acyltransferase converts LPA into phosphatidic acid (PA or 1,2-diacyl-sn-glycerol 3-phosphate) by esterifying an acyl-group to the sn-2 position of the glycerol backbone. PA is then transferred to the inner mitochondrial membrane to continue cardiolipin synthesis. Fourth, magnesium-dependent phosphatidate cytidylyltransferase catalyzes the conversion of PA into CDP-diacylglycerol. Fifth, CDP-diacylglycerol--glycerol-3-phosphate 3-phosphatidyltransferase synthesizes phosphatidylglycerophosphate (PGP). Sixth, phosphatidylglycerophosphatase and protein-tyrosine phosphatase dephosphorylates PGP to form phosphatidylglycerol (PG). Last, cardiolipin synthase catalyzes the synthesis of cardiolipin by transferring a phosphatidyl group from a second CDP-diacylglycerol to PG. It requires a divalent metal cation cofactor.

## References
PMID 3027100, PMID 3755721, PMID 3015943, PMID 1721057, PMID 16682971, PMID 16141072